# Fluorobenzoate degradation - Acidovorax sp. DW039
KEGG pathway aciq00364
Organism: Acidovorax sp. DW039 (Prokaryotes > Bacteria > Betaproteobacteria > Acidovorax)
Genes are placed on KEGG's reference pathway by orthology. The organism may not use every step.
Class: Metabolism > Xenobiotics biodegradation and metabolism

Reactions
  2-Fluorobenzoate => 2-Fluorocyclohexadiene-cis,cis-1,2-diol-1-carboxylate. 2-Fluorobenzoate + NADH + H+ + Oxygen <=> 2-Fluorocyclohexadiene-cis,cis-1,2-diol-1-carboxylate + NAD+ (R08100, EC 1.14.12.10). Catalysed by benzoate/toluate 1,2-dioxygenase subunit alpha: ACDW_43930; benzoate/toluate 1,2-dioxygenase subunit beta: benB (ACDW_43940); benzoate/toluate 1,2-dioxygenase reductase component: ACDW_43950.
  2-Fluorobenzoate => 6-Fluorocyclohexadiene-cis,cis-1,2-diol-1-carboxylate. 2-Fluorobenzoate + NADH + H+ + Oxygen <=> 6-Fluorocyclohexadiene-cis,cis-1,2-diol-1-carboxylate + NAD+ (R08101, EC 1.14.12.10). Catalysed by benzoate/toluate 1,2-dioxygenase subunit alpha: ACDW_43930; benzoate/toluate 1,2-dioxygenase subunit beta: benB; benzoate/toluate 1,2-dioxygenase reductase component: ACDW_43950.
  3-Fluorocatechol => 2-Fluoro-cis,cis-muconate. 3-Fluorocatechol + Oxygen <=> 2-Fluoro-cis,cis-muconate (R08114, EC 1.13.11.1). Catalysed by catechol 1,2-dioxygenase: catA (ACDW_43920).
  5-Fluoromuconolactone => 2-Maleylacetate. 5-Fluoromuconolactone + H2O <=> 2-Maleylacetate + Hydrofluoric acid (R08120, EC 3.1.1.45). Catalysed by carboxymethylenebutenolidase: ACDW_04560, ACDW_12700, ACDW_44930.
  4-Fluorocatechol => 3-Fluoro-cis,cis-muconate. 4-Fluorocatechol + Oxygen <=> 3-Fluoro-cis,cis-muconate (R08115, EC 1.13.11.1). Catalysed by catechol 1,2-dioxygenase: catA.
  3-Fluoro-cis,cis-muconate <=> 4-Fluoromuconolactone (R08116, EC 5.5.1.1). Catalysed by muconate cycloisomerase: ACDW_43910.
  4-Fluoromuconolactone => 2-Maleylacetate. 4-Fluoromuconolactone + H2O <=> 2-Maleylacetate + Hydrofluoric acid (R08121, EC 3.1.1.45). Catalysed by carboxymethylenebutenolidase: ACDW_04560, ACDW_12700, ACDW_44930.
  3-Fluorobenzoate => 3-Fluorocyclohexadiene-cis,cis-1,2-diol-1-carboxylate. 3-Fluorobenzoate + NADH + Oxygen + H+ <=> 3-Fluorocyclohexadiene-cis,cis-1,2-diol-1-carboxylate + NAD+ (R08108, EC 1.14.12.10). Catalysed by benzoate/toluate 1,2-dioxygenase subunit alpha: ACDW_43930; benzoate/toluate 1,2-dioxygenase subunit beta: benB; benzoate/toluate 1,2-dioxygenase reductase component: ACDW_43950.
  3-Fluorocyclohexadiene-cis,cis-1,2-diol-1-carboxylate => 3-Fluorocatechol. 3-Fluorocyclohexadiene-cis,cis-1,2-diol-1-carboxylate + NAD+ <=> 3-Fluorocatechol + NADH + CO2 + H+ (R08111, EC 1.3.1.25). Catalysed by dihydroxycyclohexadiene carboxylate dehydrogenase: ACDW_43960.
  3-Fluorobenzoate => 5-Fluorocyclohexadiene-cis,cis-1,2-diol-1-carboxylate. 3-Fluorobenzoate + NADH + H+ + Oxygen <=> 5-Fluorocyclohexadiene-cis,cis-1,2-diol-1-carboxylate + NAD+ (R08109, EC 1.14.12.10). Catalysed by benzoate/toluate 1,2-dioxygenase subunit alpha: ACDW_43930; benzoate/toluate 1,2-dioxygenase subunit beta: benB; benzoate/toluate 1,2-dioxygenase reductase component: ACDW_43950.
  5-Fluorocyclohexadiene-cis,cis-1,2-diol-1-carboxylate => 4-Fluorocatechol. 5-Fluorocyclohexadiene-cis,cis-1,2-diol-1-carboxylate + NAD+ <=> 4-Fluorocatechol + NADH + CO2 + H+ (R08112, EC 1.3.1.25). Catalysed by dihydroxycyclohexadiene carboxylate dehydrogenase: ACDW_43960.
  4-Fluorobenzoate => 4-Fluorocyclohexadiene-cis,cis-1,2-diol-1-carboxylate. 4-Fluorobenzoate + NADH + H+ + Oxygen <=> 4-Fluorocyclohexadiene-cis,cis-1,2-diol-1-carboxylate + NAD+ (R08110, EC 1.14.12.10). Catalysed by benzoate/toluate 1,2-dioxygenase subunit alpha: ACDW_43930; benzoate/toluate 1,2-dioxygenase subunit beta: benB; benzoate/toluate 1,2-dioxygenase reductase component: ACDW_43950.
  4-Fluorocyclohexadiene-cis,cis-1,2-diol-1-carboxylate => 4-Fluorocatechol. 4-Fluorocyclohexadiene-cis,cis-1,2-diol-1-carboxylate + NAD+ <=> 4-Fluorocatechol + NADH + CO2 + H+ (R08113, EC 1.3.1.25). Catalysed by dihydroxycyclohexadiene carboxylate dehydrogenase: ACDW_43960.
